One subsystem of KBase model GCF_000724775.3, a genome-scale metabolic model of Lysinibacillus fusiformis: 3 reactions and 9 genes.
The model file names no subsystems; reactions are grouped by the subsystem or pathway that their identifiers have in BiGG, VMH, KEGG or MetaCyc, so a group may be only a fragment of its pathway.

1. ATP:glycerol 3-phosphotransferase, EC 2.7.1.30
   ATP + Glycerol <=> ADP + H+ + Glycerol-3-phosphate  (cytosol)
   Genes: glpK and glpK

2. Glycerol:NAD+ oxidoreductase, EC 1.1.1.-, 1.1.1.1, 1.1.1.21
   NAD + Glycerol <=> NADH + H+ + D-Glyceraldehyde  (cytosol)
   Genes: HR49_RS06210 and HR49_RS19625 and HR49_RS09615

3. D-Glyceraldehyde:NAD+ oxidoreductase, EC 1.2.1.3
   H2O + NAD + D-Glyceraldehyde => NADH + 2 H+ + Glycerate  (cytosol)
   Genes: HR49_RS00680 and HR49_RS15135 and HR49_RS09605 and adh and HR49_RS19760

Subsystem: Glycerolipid metabolism